AGORA2 Cronobacter sakazakii ES713: Inositol phosphate metabolism
Organism: Cronobacter sakazakii ES713
16 reactions and 14 genes.

1. 2-Inosose dehydratase, EC 4.2.1.44
   2-Inosose → D-2,3-Diketo 4-deoxy-epi-inositol + H2O  (cytosol)
   Genes: GS3_RS13640

2. D-2,3-Diketo 4-deoxy-epi-inositol dehydratase, EC 3.7.1
   D-2,3-Diketo 4-deoxy-epi-inositol + H2O → 2-deoxy-5-keto-D-gluconic acid + H+  (cytosol)
   Genes: GS3_RS13625

3. 5-deoxy-glucuronate isomerase (EC 5.3.1.-), EC 5.3.1.30
   5-Deoxy glucuronic acid ⇌ 2-deoxy-5-keto-D-gluconic acid  (cytosol)
   Genes: GS3_RS13610 or WP_015386969.1

4. 2-Deoxy-5-Keto-D-gluconate kinase, EC 2.7.1.92
   ATP + 2-deoxy-5-keto-D-gluconic acid → ADP + 6-phosphonato-5-dehydro-2-deoxy-D-gluconate(3-) + H+  (cytosol)
   Genes: (WP_015386969.1 or GS3_RS13610) and GS3_RS13620

5. D-2,3-Dikety 4-deoxy-epi-inisitol dehydratase, EC 3.7.1.22
   D-2,3-Diketo 4-deoxy-epi-inositol + H2O → 5-Deoxy glucuronic acid + H+  (cytosol)
   Genes: GS3_RS13625

6. 1-Phosphatidyl-1D-Myo-Inositol-3, 4-Bisphosphate 4-Phosphohydrolase, EC 3.1.3.66
   H2O + 1-phosphatidyl-1D-myo-inositol 3,4-bisphosphate(5-) → 1-phosphatidyl-1D-myo-inositol 3-phosphate(3-) + phosphate  (cytosol)
   Genes: GS3_RS08055

7. Phosphatidylinositol-3, 4, 5-Trisphosphate 3-Phosphatase, EC 3.1.3.67
   H2O + 1-phosphatidyl-1D-myo-inositol 3,4-bisphosphate(5-) → 1-phosphatidyl-1D-myo-inositol 4-phosphate(3-) + phosphate  (cytosol)
   Genes: WP_004386564.1

8. ATP:1-phosphatidyl-1D-myo-inositol-4-phosphate 5-phosphotransferase
   ATP + 1-phosphatidyl-1D-myo-inositol 4-phosphate(3-) ⇌ ADP + H+ + phosphatidylinositol 4,5-bisphosphate  (cytosol)
   Genes: WP_004386842.1

9. Phosphatidylinositol-3,4,5-trisphosphate 3-phosphohydrolase
   H2O + 1-phosphatidyl-1D-myo-inositol 3,4,5-trisphosphate(7-) ⇌ phosphatidylinositol 4,5-bisphosphate + phosphate  (cytosol)
   Genes: WP_044599992.1

10. Inositol-1, 3-Bisphosphate 3-Phosphatase, EC 3.1.3.64
   H2O + 1D-myo-Inositol 1,3-bisphosphate → 1D-myo-inositol 1-phosphate(2-) + phosphate  (cytosol)
   Genes: WP_004386564.1

11. Myo-Inositol 1-Phosphatase, EC 3.1.3.25
   H2O + 1D-myo-inositol 1-phosphate(2-) → myo-inositol + phosphate  (cytosol)
   Genes: GS3_RS01430

12. Inositol-1, 4, 5-Trisphosphate 3-Kinase
   ATP + 1D-myo-inositol 1,4,5-trisphosphate(6-) → ADP + H+ + 1D-myo-inositol 1,3,4,5-tetrakisphosphate(8-)  (cytosol)
   Genes: GS3_RS16205 or WP_015386814.1

13. Inositol-3, 4-Bisphosphate 4-Phosphatase, EC 3.1.3.66
   H2O + 1D-myo-Inositol 3,4-bisphosphate → 1D-myo-inositol 3-phosphate(2-) + phosphate  (cytosol)
   Genes: GS3_RS08055

14. Myo-Inositol 3-Phosphatase, EC 3.1.3.25
   H2O + 1D-myo-inositol 3-phosphate(2-) → myo-inositol + phosphate  (cytosol)
   Genes: GS3_RS01430

15. Myo-Inositol 4-Phosphatase, EC 3.1.3.25
   H2O + 1D-myo-inositol 4-phosphate(2-) → myo-inositol + phosphate  (cytosol)
   Genes: GS3_RS01430

16. myo-Inositol-hexakisphosphate 6-phosphohydrolase
   H2O + myo-inositol hexakisphosphate(12-) ⇌ myo-inositol 1,3,4,5,6-pentakisphosphate(10-) + phosphate  (cytosol)
   Genes: GS3_RS11305 or WP_004385878.1

Genes: GS3_RS13640, GS3_RS13610, WP_015386969.1, GS3_RS13620, GS3_RS13625, GS3_RS08055, WP_004386564.1, GS3_RS16205, WP_015386814.1, GS3_RS01430, GS3_RS11305, WP_004385878.1, WP_044599992.1, WP_004386842.1